# Cardiolipin Biosynthesis CL(18:4(6Z,9Z,12Z,15Z)/20:5(5Z,8Z,11Z,14Z,17Z)/20:2(11Z,14Z)/22:5(4Z,7Z,10Z,13Z,16Z)) (SMP0660926)

Organism: Rattus norvegicus
Category: Metabolite Pathway / Metabolic

## Summary
Cardiolipin (CL) is an important component of the inner mitochondrial membrane where it constitutes about 20% of the total lipid composition. It is essential for the optimal function of numerous enzymes that are involved in mitochondrial energy metabolism (Wikipedia). Cardiolipin biosynthesis occurs mainly in the mitochondria, but there also exists an alternative synthesis route for CDP-diacylglycerol that takes place in the endoplasmic reticulum. This second route may supplement this pathway. All membrane-localized enzymes are coloured dark green in the image. First, dihydroxyacetone phosphate (or glycerone phosphate) from glycolysis is used by the cytosolic enzyme glycerol-3-phosphate dehydrogenase [NAD(+)] to synthesize sn-glycerol 3-phosphate. Second, the mitochondrial outer membrane enzyme glycerol-3-phosphate acyltransferase esterifies an acyl-group to the sn-1 position of sn-glycerol 3-phosphate to form 1-acyl-sn-glycerol 3-phosphate (lysophosphatidic acid or LPA). Third, the enzyme 1-acyl-sn-glycerol-3-phosphate acyltransferase converts LPA into phosphatidic acid (PA or 1,2-diacyl-sn-glycerol 3-phosphate) by esterifying an acyl-group to the sn-2 position of the glycerol backbone. PA is then transferred to the inner mitochondrial membrane to continue cardiolipin synthesis. Fourth, magnesium-dependent phosphatidate cytidylyltransferase catalyzes the conversion of PA into CDP-diacylglycerol. Fifth, CDP-diacylglycerol--glycerol-3-phosphate 3-phosphatidyltransferase synthesizes phosphatidylglycerophosphate (PGP). Sixth, phosphatidylglycerophosphatase and protein-tyrosine phosphatase dephosphorylates PGP to form phosphatidylglycerol (PG). Last, cardiolipin synthase catalyzes the synthesis of cardiolipin by transferring a phosphatidyl group from a second CDP-diacylglycerol to PG. It requires a divalent metal cation cofactor.

## References
PMID 15057822, PMID 22673903, PMID 15489334, PMID 15632090